One subsystem of iMG746.kb.fix (nidhi112000/iMG746), a genome-scale metabolic model of an organism or community that the file does not name: 7 reactions and 8 genes.
The model file names no subsystems; reactions are grouped by the subsystem or pathway that their identifiers have in BiGG, VMH, KEGG or MetaCyc, so a group may be only a fragment of its pathway.

reaction | equation | compartment | EC | gene rule | PMID
isocitrate hydro-lyase (cis-aconitate-forming) | Isocitrate <-> H2O + cis-Aconitate | cytosol | 4.2.1.3 | MBAR_RS10415 and MBAR_RS01380 and MBAR_RS03875 | -
citrate hydro-lyase (cis-aconitate-forming) | Citrate <-> H2O + cis-Aconitate | cytosol | 4.2.1.3, 4.2.1.4 | MBAR_RS10415 and MBAR_RS01380 and MBAR_RS03875 | -
Pyruvate:carbon-dioxide ligase (ADP-forming) | ATP + H2CO3 + Pyruvate -> ADP + H+ + Oxaloacetate + Phosphate | cytosol | 6.4.1.1 | MBAR_RS08460 and MBAR_RS08455 | -
citrate condensing enzyme | Acetyl-CoA + H2O + Oxaloacetate -> Citrate + CoA + H+ | cytosol | 2.3.3.1, 2.3.3.3, 4.1.3.7 | MBAR_RS03880 | -
(S)-malate:NAD+ oxidoreductase | L-Malate + NAD <-> H+ + NADH + Oxaloacetate | cytosol | 1.1.1.37, 1.1.1.299 | MBAR_RS09275 | -
Isocitrate:NADP+ oxidoreductase (decarboxylating) | Isocitrate + NADP <-> H+ + NADPH + Oxalosuccinate | cytosol | 1.1.1.42 | MBAR_RS03370 | -
oxalosuccinate carboxy-lyase (2-oxoglutarate-forming) | H+ + Oxalosuccinate -> 2-Oxoglutarate + CO2 | cytosol | 1.1.1.42, 4.1.1.- | MBAR_RS03370 | -

Genes: MBAR_RS03880, MBAR_RS10415, MBAR_RS01380, MBAR_RS03875, MBAR_RS08460, MBAR_RS08455, MBAR_RS03370, MBAR_RS09275

Subsystem: Citrate cycle (TCA cycle)